Methylglyoxal Metabolism in an organism or community that the file does not name
Subsystem of 1334_or_mb1_mdr_rdr_dp_mb2_lib_bz_fix (JorgeAEP/JorgeEspejel_MasterThesis), a genome-scale metabolic model of an organism or community that the file does not name. It holds 7 reactions and 13 genes.
The model file names no subsystems; reactions are grouped by the subsystem or pathway that their identifiers have in BiGG, VMH, KEGG or MetaCyc, so a group may be only a fragment of its pathway.

reaction | equation | compartment | EC | gene rule | PMID
AACTOOR: Aminoacetone:oxygen oxidoreductase(deaminating)(flavin-containing) | Aminoacetone + H2O + O2 => Hydrogen peroxide + Methylglyoxal + Ammonium | cytosol | 1.4.3.21, 1.4.3.4, 1.4.3.6 | BIPGIN_01485 | -
ALR2: Aldose reductase (methylglyoxal) | H+ + Methylglyoxal + Nicotinamide adenine dinucleotide phosphate - reduced => Acetol cytosol + Nicotinamide adenine dinucleotide phosphate | cytosol | 1.1.1.- | BIPGIN_00481 or BIPGIN_00691 or BIPGIN_00831 or BIPGIN_02112 or BIPGIN_02923 or BIPGIN_03396 or BIPGIN_03923 or BIPGIN_04026 | -
GLYOX3: Glyoxalase III | H2O + Methylglyoxal => H+ + D-Lactate | cytosol | 4.2.1.130 | BIPGIN_01841 | -
LALDO2x: D-Lactaldehyde:NAD+ 1-oxidoreductase | H+ + Methylglyoxal + Nicotinamide adenine dinucleotide - reduced => D-Lactaldehyde + Nicotinamide adenine dinucleotide | cytosol | 1.1.1.78, 1.1.1.79 | BIPGIN_00481 | -
LCARR: Lacaldehyde reductase (R-propane-1,2-diol forming) | H+ + D-Lactaldehyde + Nicotinamide adenine dinucleotide - reduced <=> (R)-Propane-1,2-diol + Nicotinamide adenine dinucleotide | cytosol | 1.1.1.77 | BIPGIN_00481 | -
GLYOX: Hydroxyacylglutathione hydrolase | H2O + (R)-S-Lactoylglutathione => Reduced glutathione + H+ + D-Lactate | cytosol | 3.1.2.6 | BIPGIN_01905 or BIPGIN_04010 | -
MGSA: Methylglyoxal synthase | Dihydroxyacetone phosphate => Methylglyoxal + Phosphate | cytosol | 4.2.3.3 | BIPGIN_01655 (can also be spontaneous) | -

Genes: BIPGIN_01485, BIPGIN_00481, BIPGIN_00691, BIPGIN_00831, BIPGIN_02112, BIPGIN_02923, BIPGIN_03396, BIPGIN_03923, BIPGIN_04026, BIPGIN_01905, BIPGIN_04010, BIPGIN_01841, BIPGIN_01655